One subsystem of Path2Models BMID000000142280, a genome-scale metabolic model of Chlamydia trachomatis Ia/SotonIa3: 1 reaction and 2 genes.
The model assigns no subsystems; reactions are grouped by the KEGG pathway of their KEGG reaction, so a group may be only a fragment of its pathway. Arrows are two-way because the pipeline did not curate directions.

1. D-Ribulose-5-phosphate 3-epimerase, EC 5.1.3.1
   D-xylulose 5-phosphate(2-) <=> D-ribulose 5-phosphate(2-)  (intracellular)
   Genes: SOTONIA3_00123 or MetaCyc_GJU4_125_MONOMER

Subsystem: Pentose and glucuronate interconversions